iSSON_1240 (pascalaldo/bigg_models_data): Glycerophospholipid Metabolism (part 1 of 2)
Organism: an organism or community that the file does not name
246 reactions and 24 genes.

reaction | equation | compartment | EC | gene rule | PMID
acyl-(acyl carrier protein):phosphate acyltransferase (C12:0) | H+ + Dodecanoyl-ACP (n-C12:0ACP) + Phosphate -> acyl carrier protein + Dodecanoly-phosphate (n-C12:0) | cytosol | - | SSON_1114 and SSON_1110 | -
acyl-phosphate:glycerol-3-phosphate acyltransferase (C12:0) | Dodecanoly-phosphate (n-C12:0) + Glycerol 3-phosphate -> H+ + Phosphate + 1-dodecanoyl-sn-glycerol 3-phosphate | cytosol | - | SSON_3196 | -
1-tetradecanoyl-sn-glycerol 3-phosphate O-acyltransferase (n-C12:0) | Dodecanoyl-ACP (n-C12:0ACP) + 1-dodecanoyl-sn-glycerol 3-phosphate -> acyl carrier protein + 1,2-didodecanoyl-sn-glycerol 3-phosphate | cytosol | 2.3.1.51 | SSON_3160 | -
CDP-diacylglycerol synthetase (n-C12:0) | 1,2-didodecanoyl-sn-glycerol 3-phosphate + CTP + H+ -> Diphosphate + CDP-1,2-didodecanoylglycerol | cytosol | 2.7.7.41 | SSON_0187 | -
CDP-Diacylglycerol pyrophostatase (n-C12:0) | CDP-1,2-didodecanoylglycerol + H2O -> 1,2-didodecanoyl-sn-glycerol 3-phosphate + CMP + 2 H+ | cytosol | 3.6.1.26 | SSON_4087 | -
Phosphatidate phosphatase (n-C12:0) | 1,2-didodecanoyl-sn-glycerol 3-phosphate + H2O -> 1,2-Diacyl-sn-glycerol (didodecanoyl, n-C12:0) + Phosphate | cytosol | - | SSON_1862 | -
diacylglycerol kinase (n-C12:0) | ATP + 1,2-Diacyl-sn-glycerol (didodecanoyl, n-C12:0) -> 1,2-didodecanoyl-sn-glycerol 3-phosphate + ADP + H+ | cytosol | - | SSON_4222 | -
Phosphatidylglycerol synthase (n-C12:0) | CDP-1,2-didodecanoylglycerol + Glycerol 3-phosphate -> CMP + H+ + Phosphatidylglycerophosphate (didodecanoyl, n-C12:0) | cytosol | 2.7.8.5 | SSON_1206 | -
phosphatidylglycerol phosphate phosphatase (n-C14:0) | Phosphatidylglycerophosphate (didodecanoyl, n-C12:0) + H2O -> Phosphatidylglycerol (didodecanoyl, n-C12:0) + Phosphate | cytosol | 3.1.3.27 | SSON_1862 or SSON_0395 | -
Lysophospholipase L2 (acyltransferase, 2-acyl-glycerophosphoethanolamine, n-C12:0) | 2-Acyl-sn-glycero-3-phosphoethanolamine (n-C12:0) + Phosphatidylglycerol (didodecanoyl, n-C12:0) -> acyl phosphatidylglycerol (n-C12:0) + sn-Glycero-3-phosphoethanolamine | cytosol | - | SSON_3999 | -
Glycerophosphodiester phosphodiesterase (Glycerophosphoethanolamine) | H2O + sn-Glycero-3-phosphoethanolamine -> Glycerol 3-phosphate + Ethanolamine + H+ | cytosol | 3.1.4.2, 3.1.4.46 | SSON_3687 | -
acyl-phosphate:glycerol-3-phosphate acyltransferase (C14:0) | Glycerol 3-phosphate + Tetradecanoyl-phosphate (n-C14:0) -> H+ + 1-tetradecanoyl-sn-glycerol 3-phosphate + Phosphate | cytosol | - | SSON_3196 | -
1-tetradecanoyl-sn-glycerol 3-phosphate O-acyltransferase (n-C14:0) | 1-tetradecanoyl-sn-glycerol 3-phosphate + Myristoyl-ACP (n-C14:0ACP) -> 1,2-ditetradecanoyl-sn-glycerol 3-phosphate + acyl carrier protein | cytosol | 2.3.1.51 | SSON_3160 | -
CDP-diacylglycerol synthetase (n-C14:0) | 1,2-ditetradecanoyl-sn-glycerol 3-phosphate + CTP + H+ -> CDP-1,2-ditetradecanoylglycerol + Diphosphate | cytosol | 2.7.7.41 | SSON_0187 | -
CDP-Diacylglycerol pyrophostatase (n-C14:0) | CDP-1,2-ditetradecanoylglycerol + H2O -> CMP + 1,2-ditetradecanoyl-sn-glycerol 3-phosphate + 2 H+ | cytosol | 3.6.1.26 | SSON_4087 | -
Phosphatidate phosphatase (n-C14:0) | 1,2-ditetradecanoyl-sn-glycerol 3-phosphate + H2O -> 1,2-Diacyl-sn-glycerol (ditetradecanoyl, n-C14:0) + Phosphate | cytosol | - | SSON_1862 | -
diacylglycerol kinase (n-C14:0) | 1,2-Diacyl-sn-glycerol (ditetradecanoyl, n-C14:0) + ATP -> 1,2-ditetradecanoyl-sn-glycerol 3-phosphate + H+ + ADP | cytosol | - | SSON_4222 | -
Phosphatidylglycerol synthase (n-C14:0) | Glycerol 3-phosphate + CDP-1,2-ditetradecanoylglycerol -> Phosphatidylglycerophosphate (ditetradecanoyl, n-C14:0) + CMP + H+ | cytosol | - | SSON_1206 | -
phosphatidylglycerol phosphate phosphatase (n-C14:0) | Phosphatidylglycerophosphate (ditetradecanoyl, n-C14:0) + H2O -> Phosphatidylglycerol (ditetradecanoyl, n-C14:0) + Phosphate | cytosol | - | SSON_1862 or SSON_0395 | -
Lysophospholipase L2 (acyltransferase, 2-acyl-glycerophosphoethanolamine, n-C14:0) | 2-Acyl-sn-glycero-3-phosphoethanolamine (n-C14:0) + Phosphatidylglycerol (ditetradecanoyl, n-C14:0) -> acyl phosphatidylglycerol (n-C14:0) + sn-Glycero-3-phosphoethanolamine | cytosol | - | SSON_3999 | -
Lysophospholipase L2 (acyltransferase, 2-acyl-glycerophosphoglycerol, n-C14:0) | Phosphatidylglycerol (ditetradecanoyl, n-C14:0) + 2-Acyl-sn-glycero-3-phosphoglycerol (n-C14:0) -> acyl phosphatidylglycerol (n-C14:0) + Glycerophosphoglycerol | cytosol | - | SSON_3999 | -
Glycerophosphodiester phosphodiesterase (Glycerophosphoglycerol) | Glycerophosphoglycerol + H2O -> Glycerol 3-phosphate + H+ + Glycerol | cytosol | 3.1.4.46 | SSON_3687 | -
acyl-phosphate:glycerol-3-phosphate acyltransferase (C14:1) | Glycerol 3-phosphate + Tetradecanoyl-phosphate (n-C14:1) -> Phosphate + H+ + 1-tetradec-7-enoyl-sn-glycerol 3-phosphate | cytosol | - | SSON_3196 | -
1-tetradec-7-enoyl-sn-glycerol 3-phosphate O-acyltransferase (n-C14:1) | cis-tetradec-7-enoyl-[acyl-carrier protein] (n-C14:1) + 1-tetradec-7-enoyl-sn-glycerol 3-phosphate -> acyl carrier protein + 1,2-ditetradec-7-enoyl-sn-glycerol 3-phosphate | cytosol | 2.3.1.51 | SSON_3160 | -
CDP-diacylglycerol synthetase (n-C14:1) | CTP + H+ + 1,2-ditetradec-7-enoyl-sn-glycerol 3-phosphate -> Diphosphate + CDP-1,2-ditetradec-7-enoylglycerol | cytosol | 2.7.7.41 | SSON_0187 | -
CDP-Diacylglycerol pyrophostatase (n-C14:1) | CDP-1,2-ditetradec-7-enoylglycerol + H2O -> CMP + 2 H+ + 1,2-ditetradec-7-enoyl-sn-glycerol 3-phosphate | cytosol | 3.6.1.26 | SSON_4087 | -
Phosphatidate phosphatase (n-C14:1) | 1,2-ditetradec-7-enoyl-sn-glycerol 3-phosphate + H2O -> Phosphate + 1,2-Diacyl-sn-glycerol (ditetradec-7-enoyl, n-C14:1) | cytosol | - | SSON_1862 | -
diacylglycerol kinase (n-C14:1) | ATP + 1,2-Diacyl-sn-glycerol (ditetradec-7-enoyl, n-C14:1) -> H+ + 1,2-ditetradec-7-enoyl-sn-glycerol 3-phosphate + ADP | cytosol | - | SSON_4222 | -
Phosphatidylglycerol synthase (n-C14:1) | Glycerol 3-phosphate + CDP-1,2-ditetradec-7-enoylglycerol -> Phosphatidylglycerophosphate (ditetradec-7-enoyl, n-C14:1) + CMP + H+ | cytosol | - | SSON_1206 | -
phosphatidylglycerol phosphate phosphatase (n-C14:1) | Phosphatidylglycerophosphate (ditetradec-7-enoyl, n-C14:1) + H2O -> Phosphatidylglycerol (ditetradec-7-enoyl, n-C14:1) + Phosphate | cytosol | - | SSON_1862 or SSON_0395 | -
Lysophospholipase L2 (acyltransferase, 2-acyl-glycerophosphoethanolamine, n-C14:1) | Phosphatidylglycerol (ditetradec-7-enoyl, n-C14:1) + 2-Acyl-sn-glycero-3-phosphoethanolamine (n-C14:1) -> acyl phosphatidylglycerol (n-C14:1) + sn-Glycero-3-phosphoethanolamine | cytosol | - | SSON_3999 | -
Lysophospholipase L2 (acyltransferase, 2-acyl-glycerophosphoglycerol, n-C14:1) | 2-Acyl-sn-glycero-3-phosphoglycerol (n-C14:1) + Phosphatidylglycerol (ditetradec-7-enoyl, n-C14:1) -> acyl phosphatidylglycerol (n-C14:1) + Glycerophosphoglycerol | cytosol | - | SSON_3999 | -
Phosphatidylserine syntase (n-C14:1) | L-Serine + CDP-1,2-ditetradec-7-enoylglycerol -> phosphatidylserine (ditetradec-7-enoyl, n-C14:1) + CMP + H+ | cytosol | - | SSON_2711 | -
Phosphatidylserine decarboxylase (n-C14:1) | phosphatidylserine (ditetradec-7-enoyl, n-C14:1) + H+ -> CO2 + phosphatidylethanolamine (ditetradec-7-enoyl, n-C14:1) | cytosol | - | SSON_4345 | -
acyl-phosphate:glycerol-3-phosphate acyltransferase (C16:0) | Glycerol 3-phosphate + Hexadecanoyl-phosphate (n-C16:0) -> 1-hexadecanoyl-sn-glycerol 3-phosphate + H+ + Phosphate | cytosol | - | SSON_3196 | -
1-hexadecanoyl-sn-glycerol 3-phosphate O-acyltransferase (n-C16:0) | Palmitoyl-ACP (n-C16:0ACP) + 1-hexadecanoyl-sn-glycerol 3-phosphate -> acyl carrier protein + 1,2-dihexadecanoyl-sn-glycerol 3-phosphate | cytosol | 2.3.1.51 | SSON_3160 | -
CDP-diacylglycerol synthetase (n-C16:0) | 1,2-dihexadecanoyl-sn-glycerol 3-phosphate + CTP + H+ -> Diphosphate + CDP-1,2-dihexadecanoylglycerol | cytosol | 2.7.7.41 | SSON_0187 | -
CDP-Diacylglycerol pyrophostatase (n-C16:0) | CDP-1,2-dihexadecanoylglycerol + H2O -> CMP + 2 H+ + 1,2-dihexadecanoyl-sn-glycerol 3-phosphate | cytosol | 3.6.1.26 | SSON_4087 | -
Phosphatidate phosphatase (n-C16:0) | H2O + 1,2-dihexadecanoyl-sn-glycerol 3-phosphate -> Phosphate + 1,2-Diacyl-sn-glycerol (dihexadecanoyl, n-C16:0) | cytosol | 3.1.3.4 | SSON_1862 | -
diacylglycerol kinase (n-C16:0) | ATP + 1,2-Diacyl-sn-glycerol (dihexadecanoyl, n-C16:0) -> 1,2-dihexadecanoyl-sn-glycerol 3-phosphate + H+ + ADP | cytosol | 2.7.1.107 | SSON_4222 | -
Phosphatidylglycerol synthase (n-C16:0) | Glycerol 3-phosphate + CDP-1,2-dihexadecanoylglycerol -> Phosphatidylglycerophosphate (dihexadecanoyl, n-C16:0) + CMP + H+ | cytosol | 2.7.8.5 | SSON_1206 | -
phosphatidylglycerol phosphate phosphatase (n-C16:0) | Phosphatidylglycerophosphate (dihexadecanoyl, n-C16:0) + H2O -> Phosphatidylglycerol (dihexadecanoyl, n-C16:0) + Phosphate | cytosol | 3.1.3.27 | SSON_0395 or SSON_1862 | -
Lysophospholipase L2 (acyltransferase, 2-acyl-glycerophosphoethanolamine, n-C16:0) | Phosphatidylglycerol (dihexadecanoyl, n-C16:0) + 2-Acyl-sn-glycero-3-phosphoethanolamine (n-C16:0) -> acyl phosphatidylglycerol (n-C16:0) + sn-Glycero-3-phosphoethanolamine | cytosol | - | SSON_3999 | -
Lysophospholipase L2 (acyltransferase, 2-acyl-glycerophosphoglycerol, n-C16:0) | Phosphatidylglycerol (dihexadecanoyl, n-C16:0) + 2-Acyl-sn-glycero-3-phosphoglycerol (n-C16:0) -> Glycerophosphoglycerol + acyl phosphatidylglycerol (n-C16:0) | cytosol | - | SSON_3999 | -
Phosphatidylserine syntase (n-C16:0) | CDP-1,2-dihexadecanoylglycerol + L-Serine -> CMP + H+ + phosphatidylserine (dihexadecanoyl, n-C16:0) | cytosol | 2.7.8.8 | SSON_2711 | -
Phosphatidylserine decarboxylase (n-C16:0) | H+ + phosphatidylserine (dihexadecanoyl, n-C16:0) -> phosphatidylethanolamine (dihexadecanoyl, n-C16:0) + CO2 | cytosol | 4.1.1.65 | SSON_4345 | -
acyl-phosphate:glycerol-3-phosphate acyltransferase (C16:1) | Glycerol 3-phosphate + Hexadecanoyl-phosphate (n-C16:1) -> H+ + Phosphate + 1-hexadec-9-enoyl-sn-glycerol 3-phosphate | cytosol | - | SSON_3196 | -
1-hexadec-7-enoyl-sn-glycerol 3-phosphate O-acyltransferase (n-C16:1) | cis-hexadec-9-enoyl-[acyl-carrier protein] (n-C16:1) + 1-hexadec-9-enoyl-sn-glycerol 3-phosphate -> 1,2-dihexadec-9-enoyl-sn-glycerol 3-phosphate + acyl carrier protein | cytosol | 2.3.1.51 | SSON_3160 | -
CDP-diacylglycerol synthetase (n-C16:1) | CTP + H+ + 1,2-dihexadec-9-enoyl-sn-glycerol 3-phosphate -> Diphosphate + CDP-1,2-dihexadec-9-enoylglycerol | cytosol | 2.7.7.41 | SSON_0187 | -
CDP-Diacylglycerol pyrophostatase (n-C16:1) | H2O + CDP-1,2-dihexadec-9-enoylglycerol -> CMP + 2 H+ + 1,2-dihexadec-9-enoyl-sn-glycerol 3-phosphate | cytosol | 3.6.1.26 | SSON_4087 | -
Phosphatidate phosphatase (n-C16:1) | H2O + 1,2-dihexadec-9-enoyl-sn-glycerol 3-phosphate -> 1,2-Diacyl-sn-glycerol (dihexadec-9-enoyl, n-C16:1) + Phosphate | cytosol | - | SSON_1862 | -
diacylglycerol kinase (n-C16:1) | ATP + 1,2-Diacyl-sn-glycerol (dihexadec-9-enoyl, n-C16:1) -> ADP + 1,2-dihexadec-9-enoyl-sn-glycerol 3-phosphate + H+ | cytosol | - | SSON_4222 | -
Phosphatidylglycerol synthase (n-C16:1) | Glycerol 3-phosphate + CDP-1,2-dihexadec-9-enoylglycerol -> CMP + Phosphatidylglycerophosphate (dihexadec-9-enoyl, n-C16:1) + H+ | cytosol | 2.7.8.5 | SSON_1206 | -
phosphatidylglycerol phosphate phosphatase (n-C16:1) | Phosphatidylglycerophosphate (dihexadec-9-enoyl, n-C16:1) + H2O -> Phosphatidylglycerol (dihexadec-9-enoyl, n-C16:1) + Phosphate | cytosol | 3.1.3.27 | SSON_1862 or SSON_0395 | -
cyclopropane fatty acid synthase (Phosphatidylglycerol, n-C16:0) | Phosphatidylglycerol (dihexadec-9-enoyl, n-C16:1) + 2 S-Adenosyl-L-methionine -> cyclopropane phosphatidylglycerol (dihexadec-9,10-cyclo-anoyl, n-C16:0 cyclo) + 2 S-Adenosyl-L-homocysteine + 2 H+ | cytosol | 2.1.1.79 | SSON_1495 | -
Lysophospholipase L2 (acyltransferase, 2-acyl-glycerophosphoethanolamine, n-C16:1) | Phosphatidylglycerol (dihexadec-9-enoyl, n-C16:1) + 2-Acyl-sn-glycero-3-phosphoethanolamine (n-C16:1) -> acyl phosphatidylglycerol (n-C16:1) + sn-Glycero-3-phosphoethanolamine | cytosol | - | SSON_3999 | -
Lysophospholipase L2 (acyltransferase, 2-acyl-glycerophosphoglycerol, n-C16:1) | 2-Acyl-sn-glycero-3-phosphoglycerol (n-C16:1) + Phosphatidylglycerol (dihexadec-9-enoyl, n-C16:1) -> Glycerophosphoglycerol + acyl phosphatidylglycerol (n-C16:1) | cytosol | - | SSON_3999 | -
Phosphatidylserine syntase (n-C16:1) | L-Serine + CDP-1,2-dihexadec-9-enoylglycerol -> CMP + H+ + phosphatidylserine (dihexadec-9-enoyl, n-C16:1) | cytosol | 2.7.8.8 | SSON_2711 | -
Phosphatidylserine decarboxylase (n-C16:1) | H+ + phosphatidylserine (dihexadec-9-enoyl, n-C16:1) -> CO2 + phosphatidylethanolamine (dihexadec-9enoyl, n-C16:1) | cytosol | 4.1.1.65 | SSON_4345 | -
cyclopropane fatty acid synthase (Phosphatidylethanolamine, n-C16:0) | phosphatidylethanolamine (dihexadec-9enoyl, n-C16:1) + 2 S-Adenosyl-L-methionine -> cyclopropane phosphatidylethanolamine (dihexadec-9,10-cyclo-anoyl, n-C16:0 cyclo) + 2 S-Adenosyl-L-homocysteine + 2 H+ | cytosol | 2.1.1.79 | SSON_1495 | -
acyl-phosphate:glycerol-3-phosphate acyltransferase (C18:0) | Glycerol 3-phosphate + Octadecanoyl-phosphate (n-C18:0) -> 1-octadecanoyl-sn-glycerol 3-phosphate + Phosphate + H+ | cytosol | - | SSON_3196 | -
1-octadecanoyl-sn-glycerol 3-phosphate O-acyltransferase (n-C18:0) | Octadecanoyl-ACP (n-C18:0ACP) + 1-octadecanoyl-sn-glycerol 3-phosphate -> 1,2-dioctadecanoyl-sn-glycerol 3-phosphate + acyl carrier protein | cytosol | 2.3.1.51 | SSON_3160 | -
CDP-diacylglycerol synthetase (n-C18:0) | 1,2-dioctadecanoyl-sn-glycerol 3-phosphate + CTP + H+ -> Diphosphate + CDP-1,2-dioctadecanoylglycerol | cytosol | 2.7.7.41 | SSON_0187 | -
CDP-Diacylglycerol pyrophostatase (n-C18:0) | CDP-1,2-dioctadecanoylglycerol + H2O -> 1,2-dioctadecanoyl-sn-glycerol 3-phosphate + CMP + 2 H+ | cytosol | 3.6.1.26 | SSON_4087 | -
Phosphatidate phosphatase (n-C18:0) | 1,2-dioctadecanoyl-sn-glycerol 3-phosphate + H2O -> 1,2-Diacyl-sn-glycerol (dioctadecanoyl, n-C18:0) + Phosphate | cytosol | - | SSON_1862 | -
diacylglycerol kinase (n-C18:0) | ATP + 1,2-Diacyl-sn-glycerol (dioctadecanoyl, n-C18:0) -> 1,2-dioctadecanoyl-sn-glycerol 3-phosphate + ADP + H+ | cytosol | - | SSON_4222 | -
Phosphatidylglycerol synthase (n-C18:0) | Glycerol 3-phosphate + CDP-1,2-dioctadecanoylglycerol -> CMP + H+ + Phosphatidylglycerophosphate (dioctadecanoyl, n-C18:0) | cytosol | 2.7.8.5 | SSON_1206 | -
phosphatidylglycerol phosphate phosphatase (n-C18:0) | H2O + Phosphatidylglycerophosphate (dioctadecanoyl, n-C18:0) -> Phosphatidylglycerol (dioctadecanoyl, n-C18:0) + Phosphate | cytosol | 3.1.3.27 | SSON_0395 or SSON_1862 | -
Lysophospholipase L2 (acyltransferase, 2-acyl-glycerophosphoethanolamine, n-C18:0) | Phosphatidylglycerol (dioctadecanoyl, n-C18:0) + 2-Acyl-sn-glycero-3-phosphoethanolamine (n-C18:0) -> acyl phosphatidylglycerol (n-C18:0) + sn-Glycero-3-phosphoethanolamine | cytosol | - | SSON_3999 | -
Lysophospholipase L2 (acyltransferase, 2-acyl-glycerophosphoglycerol, n-C18:0) | Phosphatidylglycerol (dioctadecanoyl, n-C18:0) + 2-Acyl-sn-glycero-3-phosphoglycerol (n-C18:0) -> Glycerophosphoglycerol + acyl phosphatidylglycerol (n-C18:0) | cytosol | - | SSON_3999 | -
Phosphatidylserine syntase (n-C18:0) | CDP-1,2-dioctadecanoylglycerol + L-Serine -> phosphatidylserine (dioctadecanoyl, n-C18:0) + CMP + H+ | cytosol | 2.7.8.8 | SSON_2711 | -
Phosphatidylserine decarboxylase (n-C18:0) | phosphatidylserine (dioctadecanoyl, n-C18:0) + H+ -> CO2 + phosphatidylethanolamine (dioctadecanoyl, n-C18:0) | cytosol | 4.1.1.65 | SSON_4345 | -
acyl-phosphate:glycerol-3-phosphate acyltransferase (C18:1) | Octadecanoyl-phosphate (n-C18:1) + Glycerol 3-phosphate -> Phosphate + 1-octadec-11-enoyl-sn-glycerol 3-phosphate + H+ | cytosol | - | SSON_3196 | -
1-octadec-7-enoyl-sn-glycerol 3-phosphate O-acyltransferase (n-C18:1) | 1-octadec-11-enoyl-sn-glycerol 3-phosphate + cis-octadec-11-enoyl-[acyl-carrier protein] (n-C18:1) -> 1,2-dioctadec-11-enoyl-sn-glycerol 3-phosphate + acyl carrier protein | cytosol | 2.3.1.51 | SSON_3160 | -
CDP-diacylglycerol synthetase (n-C18:1) | 1,2-dioctadec-11-enoyl-sn-glycerol 3-phosphate + CTP + H+ -> Diphosphate + CDP-1,2-dioctadec-11-enoylglycerol | cytosol | 2.7.7.41 | SSON_0187 | -
CDP-Diacylglycerol pyrophostatase (n-C18:1) | CDP-1,2-dioctadec-11-enoylglycerol + H2O -> 1,2-dioctadec-11-enoyl-sn-glycerol 3-phosphate + CMP + 2 H+ | cytosol | 3.6.1.26 | SSON_4087 | -
Phosphatidate phosphatase (n-C18:1) | H2O + 1,2-dioctadec-11-enoyl-sn-glycerol 3-phosphate -> 1,2-Diacyl-sn-glycerol (dioctadec-11-enoyl, n-C18:1) + Phosphate | cytosol | - | SSON_1862 | -
diacylglycerol kinase (n-C18:1) | 1,2-Diacyl-sn-glycerol (dioctadec-11-enoyl, n-C18:1) + ATP -> 1,2-dioctadec-11-enoyl-sn-glycerol 3-phosphate + ADP + H+ | cytosol | - | SSON_4222 | -
Phosphatidylglycerol synthase (n-C18:1) | Glycerol 3-phosphate + CDP-1,2-dioctadec-11-enoylglycerol -> CMP + H+ + Phosphatidylglycerophosphate (dioctadec-11-enoyl, n-C18:1) | cytosol | 2.7.8.5 | SSON_1206 | -
phosphatidylglycerol phosphate phosphatase (n-C18:1) | H2O + Phosphatidylglycerophosphate (dioctadec-11-enoyl, n-C18:1) -> Phosphate + Phosphatidylglycerol (dioctadec-11-enoyl, n-C18:1) | cytosol | 3.1.3.27 | SSON_1862 or SSON_0395 | -
cyclopropane fatty acid synthase (Phosphatidylglycerol, n-C18:0) | Phosphatidylglycerol (dioctadec-11-enoyl, n-C18:1) + 2 S-Adenosyl-L-methionine -> cyclopropane phosphatidylglycerol (dioctadec-11,12-cyclo-anoyl, n-C18:0 cyclo) + 2 H+ + 2 S-Adenosyl-L-homocysteine | cytosol | 2.1.1.79 | SSON_1495 | -
Lysophospholipase L2 (acyltransferase, 2-acyl-glycerophosphoethanolamine, n-C18:1) | 2-Acyl-sn-glycero-3-phosphoethanolamine (n-C18:1) + Phosphatidylglycerol (dioctadec-11-enoyl, n-C18:1) -> acyl phosphatidylglycerol (n-C18:1) + sn-Glycero-3-phosphoethanolamine | cytosol | - | SSON_3999 | -
Lysophospholipase L2 (acyltransferase, 2-acyl-glycerophosphoglycerol, n-C18:1) | 2-Acyl-sn-glycero-3-phosphoglycerol (n-C18:1) + Phosphatidylglycerol (dioctadec-11-enoyl, n-C18:1) -> Glycerophosphoglycerol + acyl phosphatidylglycerol (n-C18:1) | cytosol | - | SSON_3999 | -
Phosphatidylserine syntase (n-C18:1) | L-Serine + CDP-1,2-dioctadec-11-enoylglycerol -> CMP + H+ + phosphatidylserine (dioctadec-11-enoyl, n-C18:1) | cytosol | 2.7.8.8 | SSON_2711 | -
Phosphatidylserine decarboxylase (n-C18:1) | phosphatidylserine (dioctadec-11-enoyl, n-C18:1) + H+ -> phosphatidylethanolamine (dioctadec-11-enoyl, n-C18:1) + CO2 | cytosol | 4.1.1.65 | SSON_4345 | -
cyclopropane fatty acid synthase (Phosphatidylethanolamine, n-C18:0) | phosphatidylethanolamine (dioctadec-11-enoyl, n-C18:1) + 2 S-Adenosyl-L-methionine -> 2 S-Adenosyl-L-homocysteine + cyclopropane phosphatidylethanolamine (dioctadec-11,12-cyclo-anoyl, n-C18:0 cyclo) + 2 H+ | cytosol | 2.1.1.79 | SSON_1495 | -
glycerol-3-phosphate acyltransferase (C12:0) | Glycerol 3-phosphate + Dodecanoyl-ACP (n-C12:0ACP) -> acyl carrier protein + 1-dodecanoyl-sn-glycerol 3-phosphate | cytosol | 2.3.1.15 | SSON_1114 and SSON_4221 | -
glycerol-3-phosphate acyltransferase (C14:0) | Glycerol 3-phosphate + Myristoyl-ACP (n-C14:0ACP) -> 1-tetradecanoyl-sn-glycerol 3-phosphate + acyl carrier protein | cytosol | 2.3.1.15 | SSON_1114 and SSON_4221 | -
glycerol-3-phosphate acyltransferase (C14:1) | cis-tetradec-7-enoyl-[acyl-carrier protein] (n-C14:1) + Glycerol 3-phosphate -> 1-tetradec-7-enoyl-sn-glycerol 3-phosphate + acyl carrier protein | cytosol | 2.3.1.15 | SSON_1114 and SSON_4221 | -
glycerol-3-phosphate acyltransferase (C16:0) | Palmitoyl-ACP (n-C16:0ACP) + Glycerol 3-phosphate -> acyl carrier protein + 1-hexadecanoyl-sn-glycerol 3-phosphate | cytosol | 2.3.1.15 | SSON_1114 and SSON_4221 | -
glycerol-3-phosphate acyltransferase (C16:1) | Glycerol 3-phosphate + cis-hexadec-9-enoyl-[acyl-carrier protein] (n-C16:1) -> acyl carrier protein + 1-hexadec-9-enoyl-sn-glycerol 3-phosphate | cytosol | 2.3.1.15 | SSON_1114 and SSON_4221 | -
glycerol-3-phosphate acyltransferase (C18:0) | Glycerol 3-phosphate + Octadecanoyl-ACP (n-C18:0ACP) -> 1-octadecanoyl-sn-glycerol 3-phosphate + acyl carrier protein | cytosol | 2.3.1.15 | SSON_1114 and SSON_4221 | -
glycerol-3-phosphate acyltransferase (C18:1) | Glycerol 3-phosphate + cis-octadec-11-enoyl-[acyl-carrier protein] (n-C18:1) -> 1-octadec-11-enoyl-sn-glycerol 3-phosphate + acyl carrier protein | cytosol | 2.3.1.15 | SSON_1114 and SSON_4221 | -
Phosphatidylserine syntase (n-C14:0) | CDP-1,2-ditetradecanoylglycerol + L-Serine -> CMP + H+ + phosphatidylserine (ditetradecanoyl, n-C14:0) | cytosol | - | SSON_2711 | -
Phosphatidylserine decarboxylase (n-C14:0) | H+ + phosphatidylserine (ditetradecanoyl, n-C14:0) -> CO2 + phosphatidylethanolamine (ditetradecanoyl, n-C14:0) | cytosol | - | SSON_4345 | -
Lysophospholipase L2 (acyltransferase, 2-acyl-glycerophosphoglycerol, n-C12:0) | 2-Acyl-sn-glycero-3-phosphoglycerol (n-C12:0) + Phosphatidylglycerol (didodecanoyl, n-C12:0) -> acyl phosphatidylglycerol (n-C12:0) + Glycerophosphoglycerol | cytosol | - | SSON_3999 | -
Phosphatidylserine syntase (n-C12:0) | CDP-1,2-didodecanoylglycerol + L-Serine -> phosphatidylserine (didodecanoyl, n-C12:0) + CMP + H+ | cytosol | 2.7.8.8 | SSON_2711 | -
Phosphatidylserine decarboxylase (n-C12:0) | phosphatidylserine (didodecanoyl, n-C12:0) + H+ -> phosphatidylethanolamine (didodecanoyl, n-C12:0) + CO2 | cytosol | 4.1.1.65 | SSON_4345 | -
acylphosphatase (C12:0) | Dodecanoly-phosphate (n-C12:0) + H2O -> Dodecanoate (n-C12:0) + 2 H+ + Phosphate | cytosol | - | SSON_0973 | -
2-acyl-glycerophospho-ethanolamine acyltransferase (n-C12:0) | Dodecanoate (n-C12:0) + 2-Acyl-sn-glycero-3-phosphoethanolamine (n-C12:0) + ATP -> phosphatidylethanolamine (didodecanoyl, n-C12:0) + Diphosphate + AMP | cytosol | - | SSON_2996 | -
2-acyl-glycerophospho-glycerol acyltransferase (n-C12:0) | Dodecanoate (n-C12:0) + ATP + 2-Acyl-sn-glycero-3-phosphoglycerol (n-C12:0) -> Diphosphate + AMP + Phosphatidylglycerol (didodecanoyl, n-C12:0) | cytosol | - | SSON_2996 | -
acyl-(acyl carrier protein):phosphate acyltransferase (C14:0) | H+ + Phosphate + Myristoyl-ACP (n-C14:0ACP) -> acyl carrier protein + Tetradecanoyl-phosphate (n-C14:0) | cytosol | - | SSON_1114 and SSON_1110 | -
acylphosphatase (C14:0) | Tetradecanoyl-phosphate (n-C14:0) + H2O -> 2 H+ + Phosphate + tetradecanoate (n-C14:0) | cytosol | - | SSON_0973 | -
2-acyl-glycerophospho-ethanolamine acyltransferase (n-C14:0) | ATP + tetradecanoate (n-C14:0) + 2-Acyl-sn-glycero-3-phosphoethanolamine (n-C14:0) -> Diphosphate + AMP + phosphatidylethanolamine (ditetradecanoyl, n-C14:0) | cytosol | - | SSON_2996 | -
2-acyl-glycerophospho-glycerol acyltransferase (n-C14:0) | ATP + tetradecanoate (n-C14:0) + 2-Acyl-sn-glycero-3-phosphoglycerol (n-C14:0) -> Diphosphate + AMP + Phosphatidylglycerol (ditetradecanoyl, n-C14:0) | cytosol | - | SSON_2996 | -
acyl-(acyl carrier protein):phosphate acyltransferase (C14:1) | cis-tetradec-7-enoyl-[acyl-carrier protein] (n-C14:1) + Phosphate + H+ -> Tetradecanoyl-phosphate (n-C14:1) + acyl carrier protein | cytosol | - | SSON_1114 and SSON_1110 | -
acylphosphatase (C14:1) | Tetradecanoyl-phosphate (n-C14:1) + H2O -> Phosphate + 2 H+ + tetradecenoate (n-C14:1) | cytosol | - | SSON_0973 | -
2-acyl-glycerophospho-ethanolamine acyltransferase (n-C14:1) | 2-Acyl-sn-glycero-3-phosphoethanolamine (n-C14:1) + ATP + tetradecenoate (n-C14:1) -> Diphosphate + AMP + phosphatidylethanolamine (ditetradec-7-enoyl, n-C14:1) | cytosol | - | SSON_2996 | -
2-acyl-glycerophospho-glycerol acyltransferase (n-C14:1) | 2-Acyl-sn-glycero-3-phosphoglycerol (n-C14:1) + ATP + tetradecenoate (n-C14:1) -> Diphosphate + AMP + Phosphatidylglycerol (ditetradec-7-enoyl, n-C14:1) | cytosol | - | SSON_2996 | -
acyl-(acyl carrier protein):phosphate acyltransferase (C16:0) | Palmitoyl-ACP (n-C16:0ACP) + Phosphate + H+ -> Hexadecanoyl-phosphate (n-C16:0) + acyl carrier protein | cytosol | - | SSON_1114 and SSON_1110 | -
acylphosphatase (C16:0) | Hexadecanoyl-phosphate (n-C16:0) + H2O -> Hexadecanoate (n-C16:0) + 2 H+ + Phosphate | cytosol | - | SSON_0973 | -
2-acyl-glycerophospho-ethanolamine acyltransferase (n-C16:0) | 2-Acyl-sn-glycero-3-phosphoethanolamine (n-C16:0) + ATP + Hexadecanoate (n-C16:0) -> phosphatidylethanolamine (dihexadecanoyl, n-C16:0) + Diphosphate + AMP | cytosol | 2.3.1.40 | SSON_2996 | -
2-acyl-glycerophospho-glycerol acyltransferase (n-C16:0) | ATP + 2-Acyl-sn-glycero-3-phosphoglycerol (n-C16:0) + Hexadecanoate (n-C16:0) -> Diphosphate + Phosphatidylglycerol (dihexadecanoyl, n-C16:0) + AMP | cytosol | - | SSON_2996 | -
acyl-(acyl carrier protein):phosphate acyltransferase (C16:1) | Phosphate + cis-hexadec-9-enoyl-[acyl-carrier protein] (n-C16:1) + H+ -> Hexadecanoyl-phosphate (n-C16:1) + acyl carrier protein | cytosol | - | SSON_1114 and SSON_1110 | -
acylphosphatase (C16:1) | H2O + Hexadecanoyl-phosphate (n-C16:1) -> Hexadecenoate (n-C16:1) + 2 H+ + Phosphate | cytosol | - | SSON_0973 | -
2-acyl-glycerophospho-ethanolamine acyltransferase (n-C16:1) | ATP + 2-Acyl-sn-glycero-3-phosphoethanolamine (n-C16:1) + Hexadecenoate (n-C16:1) -> Diphosphate + AMP + phosphatidylethanolamine (dihexadec-9enoyl, n-C16:1) | cytosol | - | SSON_2996 | -
2-acyl-glycerophospho-glycerol acyltransferase (n-C16:1) | ATP + 2-Acyl-sn-glycero-3-phosphoglycerol (n-C16:1) + Hexadecenoate (n-C16:1) -> Diphosphate + AMP + Phosphatidylglycerol (dihexadec-9-enoyl, n-C16:1) | cytosol | - | SSON_2996 | -
acyl-(acyl carrier protein):phosphate acyltransferase (C18:0) | H+ + Phosphate + Octadecanoyl-ACP (n-C18:0ACP) -> acyl carrier protein + Octadecanoyl-phosphate (n-C18:0) | cytosol | - | SSON_1114 and SSON_1110 | -
acylphosphatase (C18:0) | H2O + Octadecanoyl-phosphate (n-C18:0) -> octadecanoate (n-C18:0) + 2 H+ + Phosphate | cytosol | - | SSON_0973 | -
2-acyl-glycerophospho-ethanolamine acyltransferase (n-C18:0) | 2-Acyl-sn-glycero-3-phosphoethanolamine (n-C18:0) + octadecanoate (n-C18:0) + ATP -> Diphosphate + AMP + phosphatidylethanolamine (dioctadecanoyl, n-C18:0) | cytosol | 2.3.1.40 | SSON_2996 | -
2-acyl-glycerophospho-glycerol acyltransferase (n-C18:0) | 2-Acyl-sn-glycero-3-phosphoglycerol (n-C18:0) + octadecanoate (n-C18:0) + ATP -> Phosphatidylglycerol (dioctadecanoyl, n-C18:0) + Diphosphate + AMP | cytosol | - | SSON_2996 | -
acyl-(acyl carrier protein):phosphate acyltransferase (C18:1) | Phosphate + cis-octadec-11-enoyl-[acyl-carrier protein] (n-C18:1) + H+ -> Octadecanoyl-phosphate (n-C18:1) + acyl carrier protein | cytosol | - | SSON_1114 and SSON_1110 | -
acylphosphatase (C18:1) | Octadecanoyl-phosphate (n-C18:1) + H2O -> octadecenoate (n-C18:1) + 2 H+ + Phosphate | cytosol | - | SSON_0973 | -
2-acyl-glycerophospho-ethanolamine acyltransferase (n-C18:1) | 2-Acyl-sn-glycero-3-phosphoethanolamine (n-C18:1) + ATP + octadecenoate (n-C18:1) -> phosphatidylethanolamine (dioctadec-11-enoyl, n-C18:1) + Diphosphate + AMP | cytosol | - | SSON_2996 | -